Cardiolipin Biosynthesis CL(i-14:0/i-12:0/i-12:0/i-18:0) (SMP0061767, PW062719)

Organism: Homo sapiens
Category: Disease

Description:
Cardiolipin (CL) is an important component of the inner mitochondrial membrane where it constitutes about 20% of the total lipid composition. It is essential for the optimal function of numerous enzymes that are involved in mitochondrial energy metabolism. (Wikipedia) Cardiolipin biosynthesis occurs mainly in the mitochondria, but there also exists an alternative synthesis route for CDP-diacylglycerol that takes place in the endoplasmic reticulum. This second route may supplement this pathway. All membrane-localized enzymes are coloured dark green in the image. First, dihydroxyacetone phosphate (or glycerone phosphate) from glycolysis is used by the cytosolic enzyme glycerol-3-phosphate dehydrogenase [NAD(+)] to synthesize sn-glycerol 3-phosphate. Second, the mitochondrial outer membrane enzyme glycerol-3-phosphate acyltransferase esterifies an acyl-group to the sn-1 position of sn-glycerol 3-phosphate to form 1-acyl-sn-glycerol 3-phosphate (lysophosphatidic acid or LPA). Third, the enzyme 1-acyl-sn-glycerol-3-phosphate acyltransferase converts LPA into phosphatidic acid (PA or 1,2-diacyl-sn-glycerol 3-phosphate) by esterifying an acyl-group to the sn-2 position of the glycerol backbone. PA is then transferred to the inner mitochondrial membrane to continue cardiolipin synthesis. Fourth, magnesium-dependent phosphatidate cytidylyltransferase catalyzes the conversion of PA into CDP-diacylglycerol. Fifth, CDP-diacylglycerol--glycerol-3-phosphate 3-phosphatidyltransferase synthesizes phosphatidylglycerophosphate (PGP). Sixth, phosphatidylglycerophosphatase and protein-tyrosine phosphatase dephosphorylates PGP to form phosphatidylglycerol (PG). Last, cardiolipin synthase catalyzes the synthesis of cardiolipin by transferring a phosphatidyl group from a second CDP-diacylglycerol to PG. It requires a divalent metal cation cofactor. Newly synthesized cardiolipins undergo remodeling, a process carried out by the enzyme tafazzin. A mutated tafazzin gene disrupts this post-synthetic remodeling and causes Barth syndrome (BTHS), an X-linked human disease (PMID: 16973164). BTHS patients seem to lack acyl specificity and consequently, many potential cardiolipin species can exist (PMID: 16226238).

Proteins:
Phosphatidate cytidylyltransferase 2 (CDS2, O95674); Cardiolipin synthase (CRLS1, Q9UJA2); CDP-diacylglycerol--glycerol-3-phosphate 3-phosphatidyltransferase, mitochondrial (PGS1, Q32NB8); Glycerol-3-phosphate acyltransferase 1, mitochondrial (GPAM, Q9HCL2); Glycerol-3-phosphate dehydrogenase [NAD(+)], cytoplasmic (GPD1, P21695); Phosphatidylglycerophosphatase and protein-tyrosine phosphatase 1 (PTPMT1, Q8WUK0); 1-acyl-sn-glycerol-3-phosphate acyltransferase epsilon (AGPAT5, Q9NUQ2)

Metabolites:
CDP-DG(i-12:0/i-18:0); CDP-DG(i-14:0/i-12:0); CL(i-14:0/i-12:0/i-12:0/i-18:0); Coenzyme A; Cytidine monophosphate; Cytidine triphosphate; Dihydroxyacetone phosphate; Glycerol 3-phosphate; Hydrogen Ion; Isododecanoyl-CoA; Isotetradecanoyl-CoA; LPA(i-14:0/0:0); NAD; NADH; PA(i-14:0/i-12:0); PG(i-14:0/i-12:0); PGP(i-14:0/i-12:0); Phosphate; Pyrophosphate; Water

Reactions:
1. NADH + Dihydroxyacetone phosphate + Hydrogen Ion => NAD + Glycerol 3-phosphate; catalyst: Glycerol-3-phosphate dehydrogenase [NAD(+)], cytoplasmic (GPD1)
2. Isotetradecanoyl-CoA + Glycerol 3-phosphate => Coenzyme A + LPA(i-14:0/0:0); catalyst: Glycerol-3-phosphate acyltransferase 1, mitochondrial (GPAM)
3. LPA(i-14:0/0:0) + Isododecanoyl-CoA => Coenzyme A + PA(i-14:0/i-12:0); catalyst: 1-acyl-sn-glycerol-3-phosphate acyltransferase epsilon (AGPAT5)
4. PA(i-14:0/i-12:0) + Cytidine triphosphate => CDP-DG(i-14:0/i-12:0) + Pyrophosphate; catalyst: Phosphatidate cytidylyltransferase 2 (CDS2); EC 2.7.7.41
5. CDP-DG(i-14:0/i-12:0) + Glycerol 3-phosphate => Cytidine monophosphate + PGP(i-14:0/i-12:0); catalyst: CDP-diacylglycerol--glycerol-3-phosphate 3-phosphatidyltransferase, mitochondrial (PGS1); EC 2.7.8.5
6. Water + PGP(i-14:0/i-12:0) => PG(i-14:0/i-12:0) + Phosphate; catalyst: Phosphatidylglycerophosphatase and protein-tyrosine phosphatase 1 (PTPMT1)
7. PG(i-14:0/i-12:0) + CDP-DG(i-12:0/i-18:0) => Cytidine monophosphate + CL(i-14:0/i-12:0/i-12:0/i-18:0); catalyst: Cardiolipin synthase (CRLS1)

Linked pathways:
Glycolysis via Dihydroxyacetone phosphate

References:
PMID 16678169, PMID 21173190, PMID 22409430, PMID 18238778, PMID 16460752, PMID 24549054, PMID 7772607, PMID 14702039, PMID 17974005